One subsystem of YL45 (AGStecher/OMM12-Resource), a genome-scale metabolic model of Turicimonas muris: 7 reactions and 2 genes.

reaction | equation | compartment | EC | gene rule | PMID
pyruvate:pyruvate acetaldehydetransferase (decarboxylating) | H+ + 2 Pyruvate -> CO2 + ALCTT | cytosol | 2.2.1.6, 4.1.3.18 | QQQ97121_1 and QQQ97122_1 | -
2-Acetolactate pyruvate-lyase (carboxylating) | ALCTT + TPP <-> Pyruvate + 2-Hydroxyethyl-ThPP | cytosol | 2.2.1.6, 4.1.3.18 | QQQ97121_1 and QQQ97122_1 | -
pyruvate:thiamin diphosphate acetaldehydetransferase (decarboxylating) | H+ + Pyruvate + TPP -> CO2 + 2-Hydroxyethyl-ThPP | cytosol | 2.2.1.6, 4.1.3.18 | QQQ97121_1 and QQQ97122_1 | -
(S)-2-Aceto-2-hydroxybutanoate pyruvate-lyase (carboxylating) | 2-Hydroxyethyl-ThPP + 2-Oxobutyrate <-> TPP + 2-Aceto-2-hydroxybutanoate | cytosol | 2.2.1.6, 4.1.3.18 | QQQ97121_1 and QQQ97122_1 | -
(S)-2-Acetolactate pyruvate-lyase (carboxylating) | TPP + (2S)-2-hydroxy-2-methyl-3-oxobutanoate <-> Pyruvate + 2-Hydroxyethyl-ThPP | cytosol | 2.2.1.6, 4.1.3.18 | QQQ97121_1 and QQQ97122_1 | -
pyruvate:2-oxobutanoate acetaldehydetransferase (decarboxylating) | H+ + Pyruvate + 2-Oxobutyrate -> CO2 + 2-Aceto-2-hydroxybutanoate | cytosol | 2.2.1.6, 4.1.3.18 | QQQ97121_1 and QQQ97122_1 | -
pyruvate:pyruvate acetaldehydetransferase (decarboxylating) | H+ + 2 Pyruvate -> CO2 + (2S)-2-hydroxy-2-methyl-3-oxobutanoate | cytosol | 2.2.1.6, 4.1.3.18 | QQQ97121_1 and QQQ97122_1 | -

Genes: QQQ97121_1, QQQ97122_1

Subsystem: pyruvate fermentation to (S)-acetoin